AGORA2 Bacillus cereus Rock3 42: Glycine, serine, alanine, and threonine metabolism
Organism: Bacillus cereus Rock3 42
21 reactions and 37 genes.

- L-aspartate + ATP → 4-Phospho-L-aspartate + ADP in the cytosol. aspartate kinase, irreversible, encoded by 526985.3.210.peg or 526985.3.3644.peg.
- L-Aspartate 4-semialdehyde + NADP+ + phosphate ⇌ 4-Phospho-L-aspartate + H+ + NADPH in the cytosol. aspartate-semialdehyde dehydrogenase (EC 1.2.1.11), encoded by 526985.3.211_2.peg or 526985.3.4264_2.peg.
- Choline + NAD+ → betaine aldehyde + H+ + NADH in the cytosol. choline dehydrogenase (EC 1.1.1.-, 1.1.1.1), encoded by BCERE0021_RS12915 or BCERE0021_RS10715 or WP_000437351.1 or WP_000645282.1 or BCERE0021_RS21300 or WP_000644534.1 or WP_001158516.1 or WP_000546054.1.
- Hydrogen sulfide + L-serine → L-cysteine + H2O in the cytosol. L-Serine hydro-lyase (adding homocysteine), encoded by BCERE0021_RS21290.
- O2 + D-proline → 1-pyrroline-2-carboxylate + Hydrogen peroxide + H+ in the cytosol. pro-D[c]:oxygen oxidoreductase (deaminating) (EC 1.4.3.3), encoded by BCERE0021_RS13425.
- L-serine + 5,6,7,8-Tetrahydrofolate ⇌ Glycine + H2O + 5,10-Methylenetetrahydrofolate in the cytosol. Glycine Hydroxymethyltransferase, Reversible (EC 2.1.2.1), encoded by 526985.3.1888.peg.
- Glycine + H+ + Lipoylprotein → S-Aminomethyldihydrolipoylprotein + CO2 in the cytosol. glycine-cleavage complex (EC 1.4.4.2), encoded by BCERE0021_RS20400 or BCERE0021_RS20405.
- S-Aminomethyldihydrolipoylprotein + 5,6,7,8-Tetrahydrofolate → Dihydrolipolprotein + 5,10-Methylenetetrahydrofolate + Ammonium in the cytosol. glycine cleavage complex (EC 2.1.2.10), encoded by (BCERE0021_RS20410 and BCERE0021_RS24345) or (WP_000088592.1 or BCERE0021_RS01495).
- Dihydrolipolprotein + NAD+ → H+ + Lipoylprotein + NADH in the cytosol. glycine-cleavage complex (EC 1.8.1.4), encoded by (unknown gene and BCERE0021_RS24345) or (BCERE0021_RS20405 and BCERE0021_RS24345 and BCERE0021_RS20400).
- Acetyl-CoA + Glycine ⇌ L-2-amino-3-oxobutanoic acid + CoA in the cytosol. glycine C-acetyltransferase (EC 2.3.1.29), encoded by 526985.3.2368_4.peg.
- H+ + 3-hydroxypyruvate + NADH ⇌ D-glycerate + NAD+ in the cytosol. glycerate dehydrogenase (EC 1.1.1.29), encoded by (BCERE0021_RS23985 or BCERE0021_RS06685) or (BCERE0021_RS23985 or BCERE0021_RS06685) or (BCERE0021_RS06685 or BCERE0021_RS23985).
- H+ + 3-hydroxypyruvate + NADPH ⇌ D-glycerate + NADP+ in the cytosol. Glycerate dehydrogenase (NADP) (EC 1.1.1.79, 1.1.1.81), encoded by (BCERE0021_RS06685 or BCERE0021_RS23985) or (BCERE0021_RS23985 or BCERE0021_RS06685).
- L-homoserine + NAD+ ⇌ L-Aspartate 4-semialdehyde + H+ + NADH in the cytosol. homoserine dehydrogenase (NADH) (EC 1.1.1.3), encoded by 526985.3.1974.peg or 526985.3.3823.peg or 526985.3.4532.peg.
- L-homoserine + NADP+ ⇌ L-Aspartate 4-semialdehyde + H+ + NADPH in the cytosol. homoserine dehydrogenase (NADPH) (EC 1.1.1.3), encoded by 526985.3.1974.peg or 526985.3.3823.peg or 526985.3.4532.peg.
- ATP + L-homoserine → ADP + H+ + O-phosphonato-L-homoserine(2-) in the cytosol. homoserine kinase (EC 2.7.1.39), encoded by 526985.3.3825_6.peg.
- H2O + O-phosphonato-L-homoserine(2-) → phosphate + L-threonine in the cytosol. Threonine Synthase (EC 4.2.3.1), encoded by 526985.3.3824.peg.
- NAD+ + L-threonine → L-2-amino-3-oxobutanoic acid + H+ + NADH in the cytosol. L-threonine dehydrogenase (EC 1.1.1.103), encoded by 526985.3.2369.peg.
- L-threonine → 2-Oxobutanoate + Ammonium in the cytosol. L-Threonine Deaminase (EC 4.3.1.19), encoded by 526985.3.3704_3.peg or 526985.3.4316_2.peg.
- 3-phosphonatooxypyruvate(3-) + L-glutamate → 2-Oxoglutarate + O-Phospho-L-serine in the cytosol. Phosphoserine Transaminase (EC 2.6.1.52), encoded by 526985.3.5074_2.peg.
- H2O + O2 + Sarcosine → formaldehyde + Glycine + Hydrogen peroxide in the cytosol. sarcosine oxidase (EC 1.5.3.1), encoded by unknown gene and (BCERE0021_RS13410 or BCERE0021_RS13405).
- D-serine → Ammonium + Pyruvate in the cytosol. d_Serine deaminase (EC 4.3.1.18), encoded by BCERE0021_RS08580 or WP_000658354.1.

Genes: 526985.3.211_2.peg, 526985.3.4264_2.peg, 526985.3.210.peg, 526985.3.3644.peg, BCERE0021_RS12915, BCERE0021_RS10715, WP_000437351.1, WP_000645282.1, BCERE0021_RS21300, WP_000644534.1, WP_001158516.1, WP_000546054.1, BCERE0021_RS21290, BCERE0021_RS13425, BCERE0021_RS20400, BCERE0021_RS20405, BCERE0021_RS20410, BCERE0021_RS24345, WP_000088592.1, BCERE0021_RS01495, 526985.3.1888.peg, 526985.3.2368_4.peg, BCERE0021_RS23985, BCERE0021_RS06685, 526985.3.1974.peg, 526985.3.3823.peg, 526985.3.4532.peg, 526985.3.3825_6.peg, 526985.3.5074_2.peg, BCERE0021_RS13410, BCERE0021_RS13405, BCERE0021_RS08580, WP_000658354.1, 526985.3.2369.peg, 526985.3.3704_3.peg, 526985.3.4316_2.peg, 526985.3.3824.peg